Butanoate metabolism in Gardnerella vaginalis
Subsystem of 2702.95 (emmamglass/bacterialvaginosis_interactions), a genome-scale metabolic model of Gardnerella vaginalis. It holds 5 reactions and 2 genes.
The model file names no subsystems; reactions are grouped by the subsystem or pathway that their identifiers have in BiGG, VMH, KEGG or MetaCyc, so a group may be only a fragment of its pathway.
The model names genes by KEGG entries, such as pdo:PSDT_1346. These are probably homologs, not this organism's own genes.

1. butanal dehydrogenase (rxn34627_c), EC 1.2.1.10, 1.2.1.57, 1.2.1.87
   Butanal + NAD + CoA <=> NADH + H+ + Butyryl-CoA  (cytosol)
   Genes: pdo:PSDT_1346

2. (S,S)-Butane-2,3-diol:NAD+ oxidoreductase (rxn01686_c), EC 1.1.1.76
   (S,S)-2,3-Butanediol + NAD <=> NADH + H+ + ACTN  (cytosol)
   Genes: sij:SCIP_1329

3. Acetoin:NAD+ oxidoreductase (rxn01685_c), EC 1.1.1.-, 1.1.1.304, 1.1.1.5
   ACTN + NAD <=> DTYL + NADH + H+  (cytosol)
   Genes: sij:SCIP_1329

4. (R)-Acetoin:NAD+ oxidoreductase (rxn15373_c), EC 1.1.1.303
   (-)-acetoin + NAD <=> NADH + H+ + DTYL  (cytosol)
   Genes: sij:SCIP_1329

5. (R,R)-Butane-2,3-diol:NAD+ oxidoreductase (rxn02112_c), EC 1.1.1.4
   BDOH + NAD <=> NADH + H+ + ACTN  (cytosol)
   Genes: sij:SCIP_1329

Genes: pdo:PSDT_1346, sij:SCIP_1329